. (ModelSEED/MicrobiomeNotebooks): Pentose and glucuronate interconversions
Organism: Desulfovibrio piger ATCC 29098
3 reactions and 4 genes.
The model file names no subsystems; reactions are grouped by the subsystem or pathway that their identifiers have in BiGG, VMH, KEGG or MetaCyc, so a group may be only a fragment of its pathway.

reaction | equation | compartment | EC | gene rule | PMID
UTP:alpha-D-glucose-1-phosphate uridylyltransferase | UTP + Glucose-1-phosphate → PPi + UDP-glucose | cytosol | 2.7.7.9 | OLCEDN_07425 or OLCEDN_07520 | -
UDP-glucose:NAD+ 6-oxidoreductase | H2O + 2 NAD + UDP-glucose ⇌ 2 NADH + 3 H+ + UDPglucuronate | cytosol | 1.1.1.22 | OLCEDN_04245 | -
D-altronate hydro-lyase (2-dehydro-3-deoxy-D-gluconate-forming) | D-Altronate → H2O + 2-keto-3-deoxygluconate | cytosol | 4.2.1.7 | OLCEDN_08270 | -